One subsystem of EMBL GEMs Acidipropionibacterium jensenii DSM 20535, a genome-scale metabolic model of Acidipropionibacterium jensenii DSM 20535: 5 reactions and 3 genes.
The model file names no subsystems; reactions are grouped by the subsystem or pathway that their identifiers have in BiGG, VMH, KEGG or MetaCyc, so a group may be only a fragment of its pathway.

1. Arabinose reductase, EC 1.1.1.2, 1.1.1.21
   L-Arabinose + H+ + NADPH <-> NADP+ + L Arabinitol  (cytosol)
   Genes: WP_028703358.1

2. FORAMD, EC 3.5.1.49
   H2O + Formamide -> Formate + Ammonium  (cytosol)
   Genes: WP_028703895.1 or WP_084149288.1

3. Inositol catabolic reactions  lumped
   ATP + 2-Inosose -> ADP + Dihydroxyacetone phosphate + 2 H+ + Malonate semialdehyde  (cytosol)

4. Methyl cis aconitase
   2-Methylcitrate <-> Methylisocitrate  (cytosol)

5. B phosphoglucomutase, EC 5.4.2.6
   Beta D glucose 6 phosphate <-> Beta D Glucose 1 phosphate  (cytosol)

Genes: WP_028703358.1, WP_028703895.1, WP_084149288.1

Subsystem: Carbohydrates and related molecules